One subsystem of SRR9205618.asm1 (Gibbons-Lab/2021_microbiome_course_data), a genome-scale metabolic model of an organism or community that the file does not name: 19 reactions and 5 genes.
The model file names no subsystems; reactions are grouped by the subsystem or pathway that their identifiers have in BiGG, VMH, KEGG or MetaCyc, so a group may be only a fragment of its pathway.

- DATP + Uridine → DADP + H+ + UMP in the cytosol. DATP:uridine 5'-phosphotransferase (EC 2.7.1.48), encoded by k141_40_343.
- DCMP + H2O + H+ → DUMP + Ammonium in the cytosol. DCMP deaminase (EC 3.5.4.12), encoded by k141_38_27.
- DCTP + Uridine → DCDP + H+ + UMP in the cytosol. DCTP:uridine 5'-phosphotransferase (EC 2.7.1.48), encoded by k141_40_343.
- DGTP + Uridine → DGDP + H+ + UMP in the cytosol. DGTP:uridine 5'-phosphotransferase (EC 2.7.1.48), encoded by k141_40_343.
- 5,6-dihydrouracil + H2O → N-Carbamoyl-beta-alanine + H+ in the cytosol. Dihydropyrimidinase (EC 3.5.2.2), encoded by k141_0_180.
- N-Carbamoyl-beta-alanine + H2O + 2 H+ → Beta-Alanine + CO2 + Ammonium in the cytosol. Beta-ureidopropionase (EC 3.5.1.6), no gene assigned.
- DTTP + Uridine → DTDP + H+ + UMP in the cytosol. DTTP:uridine 5'-phosphotransferase (EC 2.7.1.48), encoded by k141_40_343.
- DUTP + Uridine → DUDP + H+ + UMP in the cytosol. DUTP:uridine 5'-phosphotransferase (EC 2.7.1.48), encoded by k141_40_343.
- Cytidine + DUTP ⇌ CMP + DUDP + H+ in the cytosol. DUTP:cytidine 5'-phosphotransferase (EC 2.7.1.48), encoded by k141_40_343.
- Cytosine + Alpha-D-Ribose 1-phosphate ⇌ Cytidine + Phosphate in the cytosol. Pyrimidine-nucleoside phosphorylase (cytosine) (EC 2.4.2.2), no gene assigned.
- Cytidine + DATP → CMP + DADP + H+ in the cytosol. DATP:cytidine 5'-phosphotransferase (EC 2.7.1.48), encoded by k141_40_343.
- Cytidine + DCTP → CMP + DCDP + H+ in the cytosol. DCTP:cytidine 5'-phosphotransferase (EC 2.7.1.48), encoded by k141_40_343.
- Cytidine + DGTP → CMP + DGDP + H+ in the cytosol. DGTP:cytidine 5'-phosphotransferase (EC 2.7.1.48), encoded by k141_40_343.
- Cytidine + DTTP → CMP + DTDP + H+ in the cytosol. DTTP:cytidine 5'-phosphotransferase (EC 2.7.1.48), encoded by k141_40_343.
- Cytidine + ITP → CMP + H+ + IDP in the cytosol. ITP:cytidine 5'-phosphotransferase (EC 2.7.1.48), encoded by k141_33_32 or k141_40_343.
- H+ + IDP + Phosphoenolpyruvate → ITP + Pyruvate in the cytosol. Pyruvate kinase(5) (EC 2.7.1.40), encoded by k141_11_57.
- ITP + Uridine → H+ + IDP + UMP in the cytosol. Uridine kinase (ITP:Uridine) (EC 2.7.1.48), encoded by k141_33_32 or k141_40_343.
- Cytidine + UTP → CMP + H+ + UDP in the cytosol. UTP:cytidine 5'-phosphotransferase (EC 2.7.1.48), encoded by k141_40_343.
- Uridine + UTP → H+ + UDP + UMP in the cytosol. UTP:uridine 5'-phosphotransferase (EC 2.7.1.48), encoded by k141_40_343.

Genes: k141_40_343, k141_38_27, k141_0_180, k141_33_32, k141_11_57

Subsystem: Pyrimidine metabolism